Glycolysis / Gluconeogenesis in Lactobacillus helveticus H9
Subsystem of Lactobacillus helveticus H9 (Tjmoutinho/Lactobacillus), a genome-scale metabolic model of Lactobacillus helveticus H9. It holds 16 reactions and 24 genes.
The model file names no subsystems; reactions are grouped by the subsystem or pathway that their identifiers have in BiGG, VMH, KEGG or MetaCyc, so a group may be only a fragment of its pathway.

reaction | equation | compartment | EC | gene rule | PMID
ATP:oxaloacetate carboxy-lyase (transphosphorylating;phosphoenolpyruvate-forming) | ATP + Oxaloacetate → ADP + CO2 + Phosphoenolpyruvate | cytosol | 4.1.1.49 | 767456_._3_._peg_._479 or 767456_._3_._peg_._480 or 767456_._3_._peg_._481 | -
ITP:oxaloacetate carboxy-lyase (adding ITP; phosphoenolpyruvate-forming) | Oxaloacetate + ITP ⇌ CO2 + Phosphoenolpyruvate + IDP | cytosol | 4.1.1.32 | 767456_._3_._peg_._1004 | -
ATP:pyruvate 2-O-phosphotransferase | ATP + Pyruvate ⇌ ADP + Phosphoenolpyruvate + H+ | cytosol | 2.7.1.40 | 767456_._3_._peg_._1026 | -
2-phospho-D-glycerate hydro-lyase (phosphoenolpyruvate-forming) | 2-Phospho-D-glycerate ⇌ H2O + Phosphoenolpyruvate | cytosol | 4.2.1.11 | 767456_._3_._peg_._926 | -
Salicin 6-phosphate glucohydrolase | H2O + Salicin-6P → beta-D-Glucose 6-phosphate + Saligenin | cytosol | 3.2.1.86 | (767456_._3_._peg_._1658 or 767456_._3_._peg_._740 or 767456_._3_._peg_._741 or 767456_._3_._peg_._905 or 767456_._3_._peg_._906 or 767456_._3_._peg_._916 or 767456_._3_._peg_._921) or (767456_._3_._peg_._1658 or 767456_._3_._peg_._740 or 767456_._3_._peg_._741 or 767456_._3_._peg_._905 or 767456_._3_._peg_._906 or 767456_._3_._peg_._916 or 767456_._3_._peg_._921) | -
beta-D-Glucose 6-phosphate ketol-isomerase | beta-D-Glucose 6-phosphate ⇌ D-fructose-6-phosphate | cytosol | 5.3.1.9 | 767456_._3_._peg_._768 | -
alpha-D-Glucose 6-phosphate ketol-isomerase | D-glucose-6-phosphate ⇌ beta-D-Glucose 6-phosphate | cytosol | 5.1.3.15, 5.3.1.9 | 767456_._3_._peg_._768 | -
D-Glyceraldehyde-3-phosphate:NAD+ oxidoreductase(phosphorylating) | NAD + Phosphate + Glyceraldehyde3-phosphate ⇌ NADH + H+ + 1,3-Bisphospho-D-glycerate | cytosol | 1.2.1.12, 1.2.1.59 | 767456_._3_._peg_._715 | -
ATP:3-phospho-D-glycerate 1-phosphotransferase | ATP + 3-Phosphoglycerate ⇌ ADP + 1,3-Bisphospho-D-glycerate | cytosol | 2.7.2.3 | 767456_._3_._peg_._716 | -
GTP:oxaloacetate carboxy-lyase (adding GTP;phosphoenolpyruvate-forming) | Oxaloacetate + GTP → CO2 + GDP + Phosphoenolpyruvate | cytosol | 4.1.1.32 | 767456_._3_._peg_._1004 | -
(S)-Lactate:NAD+ oxidoreductase | NAD + L-Lactate ⇌ NADH + Pyruvate + H+ | cytosol | 1.1.1.27 | (767456_._3_._peg_._1579 or 767456_._3_._peg_._261 or 767456_._3_._peg_._961) or (767456_._3_._peg_._1579 or 767456_._3_._peg_._261 or 767456_._3_._peg_._961) | -
D-glyceraldehyde-3-phosphate aldose-ketose-isomerase | Glyceraldehyde3-phosphate ⇌ Glycerone-phosphate | cytosol | 5.3.1.1 | 767456_._3_._peg_._717 | -
Arbutin 6-phosphate glucohydrolase | H2O + Arbutin-6P → Quinol + beta-D-Glucose 6-phosphate | cytosol | 3.2.1.86 | (767456_._3_._peg_._1658 or 767456_._3_._peg_._740 or 767456_._3_._peg_._741 or 767456_._3_._peg_._905 or 767456_._3_._peg_._906 or 767456_._3_._peg_._916 or 767456_._3_._peg_._921) or (767456_._3_._peg_._1658 or 767456_._3_._peg_._740 or 767456_._3_._peg_._741 or 767456_._3_._peg_._905 or 767456_._3_._peg_._906 or 767456_._3_._peg_._916 or 767456_._3_._peg_._921) | -
2-Phospho-D-glycerate 2,3-phosphomutase | 2-Phospho-D-glycerate ⇌ 3-Phosphoglycerate | cytosol | 5.4.2.1, 5.4.2.11, 5.4.2.12 | 767456_._3_._peg_._193 or 767456_._3_._peg_._327 | -
Ethanol:NAD+ oxidoreductase | NAD + Ethanol ⇌ NADH + H+ + Acetaldehyde | cytosol | 1.1.1.1, 1.1.1.71 | 767456_._3_._peg_._466 or 767456_._3_._peg_._466 | -
D-glucose 1-epimerase | D-Glucose ⇌ beta-D-Glucose | cytosol | 5.1.3.3 | 767456_._3_._peg_._1506 | -

Genes: 767456_._3_._peg_._479, 767456_._3_._peg_._480, 767456_._3_._peg_._481, 767456_._3_._peg_._1004, 767456_._3_._peg_._1026, 767456_._3_._peg_._1658, 767456_._3_._peg_._740, 767456_._3_._peg_._741, 767456_._3_._peg_._905, 767456_._3_._peg_._906, 767456_._3_._peg_._916, 767456_._3_._peg_._921, 767456_._3_._peg_._715, 767456_._3_._peg_._768, 767456_._3_._peg_._1579, 767456_._3_._peg_._261, 767456_._3_._peg_._961, 767456_._3_._peg_._717, 767456_._3_._peg_._716, 767456_._3_._peg_._193, 767456_._3_._peg_._327, 767456_._3_._peg_._466, 767456_._3_._peg_._926, 767456_._3_._peg_._1506